Path2Models BMID000000142450: Biotin metabolism
Organism: Lactococcus garvieae (strain Lg2)
10 reactions and 8 genes.
The model assigns no subsystems; reactions are grouped by the KEGG pathway of their KEGG reaction, so a group may be only a fragment of its pathway. Arrows are two-way because the pipeline did not curate directions.

reaction | equation | compartment | EC | gene rule | PMID
MNXR48741_i: Biotinyl-5'-AMP:apo-[carboxylase] ligase (AMP-forming) | H(+) + AMP + Holo-[carboxylase] <-> biotinyl-5'-AMP + Apo-[carboxylase] | intracellular | 6.3.4.10, 6.3.4.11, 6.3.4.15, 6.3.4.9 | LCGL_1660 | -
MNXR934_i: biotin:CoA ligase (AMP-forming) | H(+) + ATP + biotin <-> diphosphate(3-) + biotinyl-5'-AMP | intracellular | 6.2.1.11, 6.3.4.10, 6.3.4.11, 6.3.4.15, 6.3.4.9 | LCGL_1660 | -
MNXR61368_i: 3-hydroxyglutaryl-[acp]-methyl-ester:NADP+ oxidoreductase | H(+) + NADPH + 3-Ketoglutaryl-[acp] methyl ester <-> NADP(+) + 3-Hydroxyglutaryl-[acp] methyl ester | intracellular | 1.1.1.100 | LCGL_0535 or LCGL_0549 or LCGL_1244 | -
MNXR61369_i: 3-hydroxyglutaryl-[acp]-methyl-ester hydro-lyase | H2O + Enoylglutaryl-[acp] methyl ester <-> 3-Hydroxyglutaryl-[acp] methyl ester | intracellular | 4.2.1.59 | LCGL_0538 or LCGL_1603 | -
MNXR61370_i: glutaryl-[acp]-methyl-ester:NADP+ oxidoreductase | H(+) + NADPH + Enoylglutaryl-[acp] methyl ester <-> NADP(+) + Glutaryl-[acp] methyl ester | intracellular | 1.3.1.10 | LCGL_1601 | -
MNXR61371_i: glutaryl-[acp]-methyl-ester:malonyl-[acyl-carrier protein] C-acyltransferase (decarboxylating) | CO(2) + holo-[acyl-carrier protein] + 3-Ketopimeloyl-[acp] methyl ester <-> carboxyacetyl-[acyl-carrier protein] + Glutaryl-[acp] methyl ester | intracellular | 2.3.1.179, 2.3.1.41 | LCGL_0536 | -
MNXR61367_i: malonyl-[acyl-carrier protein]-methyl-ester:malonyl-[acyl-carrier protein] C-acyltransferase | CO(2) + holo-[acyl-carrier protein] + 3-Ketoglutaryl-[acp] methyl ester <-> carboxyacetyl-[acyl-carrier protein] + Malonyl-[acp] methyl ester | intracellular | 2.3.1.179, 2.3.1.41 | LCGL_0536 | -
MNXR61372_i: 3-hydroxypimeloyl-[acp]-methyl-ester:NADP+ oxidoreductase | H(+) + NADPH + 3-Ketopimeloyl-[acp] methyl ester <-> NADP(+) + 3-Hydroxypimeloyl-[acp] methyl ester | intracellular | 1.1.1.100 | LCGL_0535 or LCGL_0549 or LCGL_1244 | -
MNXR61373_i: 3-hydroxypimeloyl-[acp]-methyl-ester hydro-lyase | H2O + Enoylpimeloyl-[acp] methyl ester <-> 3-Hydroxypimeloyl-[acp] methyl ester | intracellular | 4.2.1.59 | LCGL_0538 or LCGL_1603 | -
MNXR61374_i: pimelyl-[acyl-carrier protein]-methyl-ester:NADP+ oxidoreductase | H(+) + NADPH + Enoylpimeloyl-[acp] methyl ester <-> Pimelyl-[acyl-carrier protein] methyl ester + NADP(+) | intracellular | 1.3.1.10 | LCGL_1601 | -

Genes: LCGL_1660, LCGL_0535, LCGL_0549, LCGL_1244, LCGL_0538, LCGL_1603, LCGL_1601, LCGL_0536